Biotin metabolism in Escherichia coli 8 0569
Subsystem of AGORA2 Escherichia coli 8 0569, a genome-scale metabolic model of Escherichia coli 8 0569, version 2.01. It holds 19 reactions and 15 genes.

reaction | equation | compartment | EC | gene rule | PMID
8-amino-7-oxononanoate synthase | L-alanine + H+ + Pimeloyl-CoA ⇌ 8-Amino-7-oxononanoate + CO2 + CoA | cytosol | 2.3.1.47 | - | -
adenosylmethionine-8-amino-7-oxononanoate transaminase | 8-Amino-7-oxononanoate + S-Adenosyl-L-methionine ⇌ S-Adenosyl-4-methylthio-2-oxobutanoate + 7,8-Diaminononanoate | cytosol | 2.6.1.62 | 1005464.3.719.peg | -
dethiobiotin synthase | ATP + CO2 + 7,8-Diaminononanoate → ADP + Dethiobiotin + 3 H+ + phosphate | cytosol | 6.3.3.3 | 1005464.3.1550.peg or 1005464.3.723.peg | -
Biotin synthase | S-Adenosyl-L-methionine + Dethiobiotin + Sulfur → Biotin + 5-Deoxyadenosine + H+ + L-methionine | cytosol | 2.8.1.6 | 1005464.3.720.peg | -
Biotin-amide amidohydrolase | Biotin amide + H2O ⇌ Biotin + Ammonium | cytosol | - | BC17_RS00175 or WP_000633254.1 or WP_001298964.1 or BC17_RS02370 | -
Biotin sulfoxide reductase | d-biotin d-sulfoxide + H+ + NADH → Biotin + H2O + NAD+ | cytosol | 1.-.-.- | WP_000013950.1 or BC17_RS04335 | -
Biotin sulfoxide reductase | d-biotin d-sulfoxide + H+ + NADPH → Biotin + H2O + NADP+ | cytosol | 1.-.-.- | WP_000013950.1 or BC17_RS04335 | -
biotin-carboxyl-carrier-protein:carbon-dioxide ligase (ADP-forming) | Holocarboxylase (biotin covalent bound to Lys residue of apoC) + ATP + Bicarbonate → ADP + Carboxybiotin-carboxyl-carrier protein + H+ + phosphate | cytosol | - | (unknown gene and BC17_RS05750 and BC17_RS05745 and BC17_RS02310) or WP_000815524.1 | -
Biotinidase (Biotin) | Biocytin + H2O → Biotin + L-lysine | cytosol | 3.5.1.12 | BC17_RS00175 or BC17_RS02370 or WP_001298964.1 or WP_000633254.1 | -
Malonyl-CoA methyltransferase BioC | S-Adenosyl-L-methionine + Malonyl-CoA → S-Adenosyl-L-homocysteine + Malonyl-CoA methyl ester | cytosol | 2.1.1.197 | - | -
Malonyl-CoA condensation catalyzed by FabH | H+ + Malonyl-[acyl-carrier protein] + Malonyl-CoA methyl ester → 3-ketoglutaryl-ACP methyl ester + CO2 + CoA | cytosol | - | - | -
3-ketoacyl-ACP-reductase (FabG) | 3-ketoglutaryl-ACP methyl ester + H+ + NADPH → 3-hydroxyglutaryl-ACP methyl ester + NADP+ | cytosol | - | - | -
3-hydroxyacyl-ACP-dehydratase (FabZ) | 3-hydroxyglutaryl-ACP methyl ester → Enoylglutaryl-ACP methyl ester + H2O | cytosol | - | - | -
Enoyl-ACP-reductase (FabI) | Enoylglutaryl-ACP methyl ester + H+ + NADPH → Glutaryl-ACP methyl ester + NADP+ | cytosol | - | - | -
Glutaryl-ACP condensation catalyzed by FabB or FabF | Glutaryl-ACP methyl ester + H+ + Malonyl-[acyl-carrier protein] → 3-ketopimeloyl-ACP methyl ester + acyl carrier protein + CO2 | cytosol | - | - | -
3-ketoacyl-ACP-reductase (FabG) | 3-ketopimeloyl-ACP methyl ester + H+ + NADPH → 3-hydroxypimeloyl-ACP methyl ester + NADP+ | cytosol | - | - | -
3-hydroxyacyl-ACP-dehydratase (FabZ) | 3-hydroxypimeloyl-ACP methyl ester → Enoylpimeloyl-ACP methyl ester + H2O | cytosol | - | - | -
Enoyl-ACP-reductase (FabI) | Enoylpimeloyl-ACP methyl ester + H+ + NADPH → NADP+ + Pimeloyl-ACP methyl ester | cytosol | - | - | -
Cleavage of ester from pimeloyl-ACP methyl ester (BioH) | H2O + Pimeloyl-ACP methyl ester → H+ + methanol + Pimeloyl-ACP | cytosol | 3.1.1.85 | 1005464.3.3579_4.peg | -

Genes: 1005464.3.719.peg, BC17_RS00175, WP_000633254.1, WP_001298964.1, BC17_RS02370, WP_000013950.1, BC17_RS04335, BC17_RS05750, BC17_RS05745, BC17_RS02310, WP_000815524.1, 1005464.3.720.peg, 1005464.3.1550.peg, 1005464.3.723.peg, 1005464.3.3579_4.peg